AGORA2 Streptococcus agalactiae GB00922: O-glycan degradation
Organism: Streptococcus agalactiae GB00922
4 reactions and 1 gene.

reaction | equation | compartment | EC | gene rule | PMID
GD1b synthase | CMP-N-acetyl-beta-neuraminate(2-) + ganglioside GM1 ⇌ CMP + GD1b + H+ | cytosol | - | SAG0359_RS118000 | -
GD2 synthase | N-Acetyl-D-galactosaminyl-1,4-beta-N-acetylneuraminyl-2,3-alpha-D- galactosyl-1,4-beta-D-glucosylceramide + CMP-N-acetyl-beta-neuraminate(2-) ⇌ CMP + GD2 + H+ | cytosol | - | SAG0359_RS118000 | -
GQ1 synthase | CMP-N-acetyl-beta-neuraminate(2-) + GT1a ⇌ CMP + GQ1 + H+ | cytosol | - | SAG0359_RS118000 | -
GT1b synthase | CMP-N-acetyl-beta-neuraminate(2-) + N-acetylneuraminosyl-D-galactosyl-N-acetyl-D-galactosaminyl-(N-acetylneuraminosyl)-D-galactosyl-D-glucosylceramide dianion ⇌ CMP + GT1b + H+ | cytosol | - | SAG0359_RS118000 | -